# De Novo Triacylglycerol Biosynthesis TG(18:2(9Z,12Z)/22:4(7Z,10Z,13Z,16Z)/18:2(9Z,12Z)) (SMP0156770)

Organism: Bos taurus
Category: Metabolite Pathway / Metabolic
Propagated by homology from SMP0024328

## Reactions among these elements
1. Dihydroxyacetone phosphate + NADH => Glycerol 3-phosphate + NAD; catalysed by Glycerol-3-phosphate dehydrogenase [NAD(+)], cytoplasmic (GPD1)
2. Linoleoyl-CoA + Glycerol 3-phosphate => Coenzyme A + LysoPA(18:2(9Z,12Z)/0:0); catalysed by Glycerol-3-phosphate acyltransferase (GNPAT), glycerol-3-phosphate acyltransferase
3. LysoPA(18:2(9Z,12Z)/0:0) + Adrenoyl-CoA => Coenzyme A + PA(18:2(9Z,12Z)/22:4(7Z,10Z,13Z,16Z)); catalysed by 1-Acyl-sn-glycerol-3-phosphate acyltransferase (AGPAT1)
4. PA(18:2(9Z,12Z)/22:4(7Z,10Z,13Z,16Z)) + Water => DG(18:2(9Z,12Z)/22:4(7Z,10Z,13Z,16Z)/0:0) + Phosphate; catalysed by Phosphatidate phosphatase
5. DG(18:2(9Z,12Z)/22:4(7Z,10Z,13Z,16Z)/0:0) + Linoleoyl-CoA => TG(18:2(9Z,12Z)/22:4(7Z,10Z,13Z,16Z)/18:2(9Z,12Z)) + Coenzyme A; catalysed by Diacylglycerol O-acyltransferase

## Proteins
Glycerol-3-phosphate dehydrogenase [NAD(+)], cytoplasmic (GPD1, Q5EA88)

## Metabolites
Adrenoyl-CoA; Coenzyme A; DG(18:2(9Z,12Z)/22:4(7Z,10Z,13Z,16Z)/0:0); Dihydroxyacetone phosphate; Glycerol 3-phosphate; Hydrogen Ion; Linoleoyl-CoA; LysoPA(18:2(9Z,12Z)/0:0); NAD; NADH; PA(18:2(9Z,12Z)/22:4(7Z,10Z,13Z,16Z)); Phosphate; TG(18:2(9Z,12Z)/22:4(7Z,10Z,13Z,16Z)/18:2(9Z,12Z)); Water

## Summary
A triglyceride (TG, triacylglycerol, TAG, or triacylglyceride) is an ester derived from glycerol and three fatty acids. Triglycerides are the main constituents of body fat in humans and other animals, as well as vegetable fat. They are also present in the blood to enable the bidirectional transference of adipose fat and blood glucose from the liver, and are a major component of human skin oils. (Wikipedia) De novo biosynthesis of triglycerides is also known as the phosphatidic acid pathway, and it is mainly associated with the liver and adipose tissue. All membrane-localized enzymes are coloured dark green in the image. First, dihydroxyacetone phosphate (or glycerone phosphate) from glycolysis is used by the cytosolic enzyme glycerol-3-phosphate dehydrogenase [NAD(+)] to synthesize sn-glycerol 3-phosphate. Second, the mitochondrial outer membrane enzyme glycerol-3-phosphate acyltransferase esterifies an acyl-group to the sn-1 position of sn-glycerol 3-phosphate to form 1-acyl-sn-glycerol 3-phosphate (lysophosphatidic acid or LPA). The next three steps are localized to the endoplasmic reticulum membrane. The enzyme 1-acyl-sn-glycerol-3-phosphate acyltransferase converts LPA into phosphatidic acid (1,2-diacyl-sn-glycerol 3-phosphate) by esterifying an acyl-group to the sn-2 position of the glycerol backbone. Next, magnesium-dependent phosphatidate phosphatase catalyzes the conversion of phosphatidic acid into diacylglycerol. Last, the enzyme diacylglycerol O-acyltransferase synthesizes triacylglycerol from diacylglycerol and a fatty acyl-CoA.

## References
PMID 16305752, PMID 16276094, PMID 11860120, PMID 19393038, PMID 11827942, PMID 12077321